AGORA2 Escherichia coli O91: Lipopolysaccharide biosynthesis
Organism: Escherichia coli O91
30 reactions and 22 genes.

1. 3-deoxy-D-manno-octulosonic-acid 8-phosphate synthease, reversible, EC 2.5.1.55
   D-Arabinose 5-phosphate + H2O + Phosphoenolpyruvate <-> 3-Deoxy-D-manno-octulosonate 8-phosphate + phosphate  (cytosol)
   Genes: I120_RS0115550

2. 3-deoxy-manno-octulosonate-8-phosphatase, EC 3.1.3.45
   H2O + 3-Deoxy-D-manno-octulosonate 8-phosphate -> 3-Deoxy-D-manno-2-octulosonate + phosphate  (cytosol)
   Genes: I120_RS0115965

3. 3-deoxy-manno-octulosonate cytidylyltransferase, EC 2.7.7.38
   CTP + 3-Deoxy-D-manno-2-octulosonate -> CMP-3-deoxy-D-manno-octulosonate + Diphosphate  (cytosol)
   Genes: I120_RS0106040 or I120_RS0124285

4. 3-deoxy-D-manno-octulosonic acid transferase, EC 2.4.99.13
   CMP-3-deoxy-D-manno-octulosonate + KDO-lipid IV(A) <-> CMP + H+ + KDO(2)-lipid IV(A)  (cytosol)

5. Endotoxin Synthesis (lauroyl transferase), EC 2.3.1.-
   Dodecanoyl-ACP (n-C12:0ACP) + KDO(2)-lipid IV(A) -> acyl carrier protein + KDO(2)-lipid IV(A) with laurate  (cytosol)
   Genes: I120_RS0117010 or I120_RS0119455 or I120_RS0100960

6. Endotoxin Synthesis (myristoyl transferase), EC 2.3.1.-
   KDO(2)-lipid IV(A) with laurate + Myristoyl-ACP (n-C14:0ACP) -> acyl carrier protein + KDO(2)-lipid (A)  (cytosol)

7. heptosyltransferase I (LPS core synthesis), EC 2.4.1.-
   ADP-L-glycero-D-manno-heptose + KDO(2)-lipid (A) -> ADP + H+ + heptosyl-kdo2-lipidA  (cytosol)
   Genes: I120_RS0113785

8. heptosyltransferase II (LPS core synthesis), EC 2.4.1.-
   ADP-L-glycero-D-manno-heptose + heptosyl-kdo2-lipidA -> ADP + H+ + heptosyl-heptosyl-kdo2-lipidA  (cytosol)
   Genes: I120_RS0113790

9. LPS heptose kinase I (LPS core synthesis), EC 2.7.1.166
   ATP + heptosyl-heptosyl-kdo2-lipidA -> ADP + H+ + phospho-heptosyl-heptosyl-kdo2-lipidA  (cytosol)
   Genes: I120_RS0113755

10. heptosyltransferase III (LPS core synthesis), EC 2.4.1.-
   ADP-L-glycero-D-manno-heptose + phospho-heptosyl-heptosyl-kdo2-lipidA -> ADP + H+ + heptosyl-phospho-heptosyl-heptosyl-kdo2-lipidA  (cytosol)
   Genes: I120_RS0113745

11. LPS heptose kinase II (LPS core synthesis), EC 2.7.1.167
   ATP + heptosyl-phospho-heptosyl-heptosyl-kdo2-lipidA -> ADP + H+ + phospho-heptosyl-phospho-heptosyl-heptosyl-kdo2-lipidA  (cytosol)
   Genes: I120_RS0113765

12. 3-deoxy-D-manno-octulosonic acid transferase III (LPS core biosynthesis), EC 2.4.99.12
   CMP-3-deoxy-D-manno-octulosonate + phospho-heptosyl-phospho-heptosyl-heptosyl-kdo2-lipidA -> CMP + H+ + kdo-phospho-heptosyl-phospho-heptosyl-heptosyl-kdo2-lipidA  (cytosol)

13. rhamnosyltransferase I (LPS core biosynthesis), EC 2.4.1.-
   dTDP-L-rhamnose + kdo-phospho-heptosyl-phospho-heptosyl-heptosyl-kdo2-lipidA -> dTDP + H+ + inner core oligosaccharide lipid A (E coli)  (cytosol)

14. glucosyltransferase I (LPS core synthesis), EC 2.4.1.-
   inner core oligosaccharide lipid A (E coli) + UDPglucose -> glucosyl-inner core oligosaccharide lipid A + H+ + UDP  (cytosol)
   Genes: I120_RS0113750

15. galactosyltransferase I (LPS core synthesis), EC 2.4.1.-
   glucosyl-inner core oligosaccharide lipid A + UDPglucose -> galactosyl-glucosyl-inner core oligosaccharide lipid A + H+ + UDP  (cytosol)

16. glucosyltransferase II (LPS core synthesis), EC 2.4.1.-
   galactosyl-glucosyl-inner core oligosaccharide lipid A + UDPglucose -> glucosyl-galactosyl-glucosyl-inner core oligosaccharide lipid A + H+ + UDP  (cytosol)
   Genes: I120_RS0113760

17. glucosyltransferase III (LPS core synthesis), EC 2.4.1.-
   glucosyl-galactosyl-glucosyl-inner core oligosaccharide lipid A + UDPglucose -> glucosyl-glucosyl-galactosyl-glucosyl-inner core oligosaccharide lipid A + H+ + UDP  (cytosol)

18. heptosyltransferase IV (LPS core synthesis), EC 2.4.1.56
   ADP-L-glycero-D-manno-heptose + glucosyl-glucosyl-galactosyl-glucosyl-inner core oligosaccharide lipid A -> ADP + core oligosaccharide lipid A + H+  (cytosol)
   Genes: I120_RS0113775

19. 3-deoxy-D-manno-octulosonic acid transferase, EC 2.4.99.12
   CMP-3-deoxy-D-manno-octulosonate + 2,3,23-Tetrakis(beta-hydroxymyristoyl)-D-glucosaminyl-1,6-beta-D-glucosamine 1,4-bisphosphate -> CMP + H+ + KDO-lipid IV(A)  (cytosol)

20. sedoheptulose 7-phosphate isomerase (reversible), EC 5.3.1.-
   Sedoheptulose 7-phosphate <-> D-Glycero-D-manno-heptose 7-phosphate  (cytosol)

21. D-glycero-D-manno-heptose 7-phosphate kinase, EC 2.7.1.167, 2.7.7.70
   ATP + D-Glycero-D-manno-heptose 7-phosphate -> ADP + D-Glycero-D-manno-heptose 1,7-bisphosphate + H+  (cytosol)

22. D-glycero-D-manno-heptose 1,7-bisphosphate phosphatase, EC 3.1.3.82, 3.1.3.83
   D-Glycero-D-manno-heptose 1,7-bisphosphate + H2O -> D-Glycero-D-manno-heptose 1-phosphate + phosphate  (cytosol)
   Genes: I120_RS0106625

23. D-glycero-D-manno-hepose 1-phosphate adenyltransferase, EC 2.7.1.167, 2.7.7.70
   ATP + D-Glycero-D-manno-heptose 1-phosphate + H+ -> ADP-D-glycero-D-manno-heptose + Diphosphate  (cytosol)

24. ADP-D-glycero-D-manno-heptose epimerase, EC 5.1.3.20
   ADP-D-glycero-D-manno-heptose -> ADP-L-glycero-D-manno-heptose  (cytosol)
   Genes: I120_RS0113795

25. dTDP-4-dehydrorhamnose reductase, reversible, EC 1.1.1.133
   dTDP-4-dehydro-6-deoxy-L-mannose(2-) + H+ + NADPH <-> dTDP-L-rhamnose + NADP+  (cytosol)

26. UDP-3-O-acetylglucosamine deacetylase, EC 3.5.1.108
   H2O + UDP-3-O-(3-hydroxytetradecanoyl)-N-acetylglucosamine -> Acetate + UDP-3-O-(3-hydroxytetradecanoyl)-D-glucosamine  (cytosol)
   Genes: I120_RS0107180

27. UDP-3-O-(3-hydroxymyristoyl)glucosamine acyltransferase, EC 2.3.1.191
   (R)-3-Hydroxytetradecanoyl-[acyl-carrier protein] + UDP-3-O-(3-hydroxytetradecanoyl)-D-glucosamine -> acyl carrier protein + H+ + UDP-2,3-bis(3-hydroxytetradecanoyl)glucosamine  (cytosol)
   Genes: I120_RS0106745

28. Lipid A disaccaride synthase, EC 2.4.1.182
   2,3-Bis(3-hydroxytetradecanoyl)-beta-D-glucosaminyl 1-phosphate + UDP-2,3-bis(3-hydroxytetradecanoyl)glucosamine -> H+ + Lipid A Disaccharide + UDP  (cytosol)
   Genes: I120_RS0106730

29. Tetraacyldisaccharide 4kinase, EC 2.7.1.130
   ATP + Lipid A Disaccharide -> ADP + H+ + 2,3,23-Tetrakis(beta-hydroxymyristoyl)-D-glucosaminyl-1,6-beta-D-glucosamine 1,4-bisphosphate  (cytosol)
   Genes: I120_RS0106025

30. UDP-sugar hydrolase, EC 3.6.1.45
   H2O + UDP-2,3-bis(3-hydroxytetradecanoyl)glucosamine -> 2 H+ + 2,3-Bis(3-hydroxytetradecanoyl)-beta-D-glucosaminyl 1-phosphate + UMP  (cytosol)
   Genes: I120_RS0122155